Xenobiotic tolerance in an organism or community that the file does not name
Subsystem of SRR9220395.asm1 (Gibbons-Lab/2021_microbiome_course_data), a genome-scale metabolic model of an organism or community that the file does not name. It holds 10 reactions and 3 genes.
The model file names no subsystems; reactions are grouped by the subsystem or pathway that their identifiers have in BiGG, VMH, KEGG or MetaCyc, so a group may be only a fragment of its pathway.

- H+ + 2 NADPH + 2 4 6 Trinitrotoluene → 4 Hydroxylamino 2 6 dinitrotoluene + H2O + 2 NADP+ in the cytosol. TNT nitroreductase 4 Hydroxylamino 2 6 dinitrotoluene, encoded by k141_176_8 or k141_57_59.
- 4 Hydroxylamino 2 6 dinitrotoluene + 2 4 6 trinitrotoluene Meisenheimer dihydride complex → N N bis 3 5 dinitrotolyl amine + H2O + Nitrite in the cytosol. 2 4 6 dinitrotoluene meisenheimer dihydrideTNT derived hydroxylamines condensation, spontaneous (no gene).
- N N bis 3 5 dinitrotolyl amine [cytosol] + H+ [periplasm] → N N bis 3 5 dinitrotolyl amine [extracellular space] + H+ [cytosol]. N N bis 3 5 dinitrotolyl  amine extrusion pump, no gene assigned.
- H+ + 2 NADH + 2 4 6 Trinitrotoluene → 4 Hydroxylamino 2 6 dinitrotoluene + H2O + 2 NAD+ in the cytosol. TNT nitroreductase 4 Hydroxylamino 2 6 dinitrotoluene, encoded by k141_176_8 or k141_62_3.
- H+ + 2 NADPH + 2 4 6 Trinitrotoluene → 2 Hydroxylamino 4 6 dinitrotoluene + H2O + 2 NADP+ in the cytosol. TNT nitroreductase 2 Hydroxylamino 4 6 dinitrotoluene, encoded by k141_176_8.
- 2 Hydroxylamino 4 6 dinitrotoluene + 2 4 6 trinitrotoluene Meisenheimer dihydride complex → N 2 methyl 3 5 dinitrophenyl 4 methyl 3 5 dinitroaniline + H2O + Nitrite in the cytosol. 2 4 6 dinitrotoluene meisenheimer dihydrideTNT derived hydroxylamines condensation, spontaneous (no gene).
- N 2 methyl 3 5 dinitrophenyl 4 methyl 3 5 dinitroaniline [cytosol] + H+ [periplasm] → N 2 methyl 3 5 dinitrophenyl 4 methyl 3 5 dinitroaniline [extracellular space] + H+ [cytosol]. N  2 methyl 3 5 dinitrophenyl  4 methyl 3 5 dinitroaniline extrusion pump, no gene assigned.
- H+ + 2 NADH + 2 4 6 Trinitrotoluene → 2 Hydroxylamino 4 6 dinitrotoluene + H2O + 2 NAD+ in the cytosol. TNT nitroreductase 2 Hydroxylamino 4 6 dinitrotoluene, encoded by k141_176_8.
- H+ + NADPH + 2 2 4 6 Trinitrotoluene → NADP+ + 2 2 4 6 Trinitrotoluene Meisenheimer monohydride complex in the cytosol. TNT nitroreductase Meisenheimer monohydride complex forming, encoded by k141_176_8.
- H+ + NADPH + 2 2 4 6 Trinitrotoluene Meisenheimer monohydride complex → NADP+ + 2 2 4 6 trinitrotoluene Meisenheimer dihydride complex in the cytosol. TNT nitroreductase Meisenheimer dihydride complex forming, encoded by k141_176_8.

Genes: k141_176_8, k141_57_59, k141_62_3